A KEGG organism pathway
Organism: Sphingomonas rhizophila (Prokaryotes > Bacteria > Alphaproteobacteria > Sphingomonas) (part 2 of 2)
The steps and any description are KEGG's general ones. This genome's genes are matched to them by orthology.

Further reactions:
* Canthaxanthin <=> Phoenicoxanthin. Canthaxanthin + 2 Reduced ferredoxin + H+ + Oxygen <=> Phoenicoxanthin + 2 Oxidized ferredoxin + H2O (R07568, EC 1.14.15.24). Catalysed by beta-carotene 3-hydroxylase: H9L12_01835.
* Phoenicoxanthin <=> Astaxanthin. Phoenicoxanthin + 2 Reduced ferredoxin + H+ + Oxygen <=> Astaxanthin + 2 Oxidized ferredoxin + H2O (R07572, EC 1.14.15.24). Catalysed by beta-carotene 3-hydroxylase: H9L12_01835.
* Prephenate <=> L-Arogenate. Oxaloacetate + L-Arogenate <=> L-Aspartate + Prephenate (R01731, EC 2.6.1.57). Catalysed by aromatic-amino-acid transaminase: H9L12_06970.
* (2R,3S)-3-Isopropylmalate <=> (2S)-2-Isopropyl-3-oxosuccinate. (2R,3S)-3-Isopropylmalate + NAD+ <=> (2S)-2-Isopropyl-3-oxosuccinate + NADH + H+ (R04426, EC 1.1.1.85). Catalysed by 3-isopropylmalate dehydrogenase: H9L12_01700.
* L-Arogenate <=> L-Phenylalanine. L-Arogenate <=> L-Phenylalanine + H2O + CO2 (R00691, EC 4.2.1.51). Catalysed by prephenate dehydratase: H9L12_10710.
* L-Glutamate + L-Cysteine => gamma-L-Glutamyl-L-cysteine. ATP + L-Glutamate + L-Cysteine <=> ADP + Orthophosphate + gamma-L-Glutamyl-L-cysteine (R00894, EC 6.3.2.2). Catalysed by glutamate---cysteine ligase: H9L12_09280.
* L-Histidine => Hercynine. L-Histidine + 3 S-Adenosyl-L-methionine + H+ <=> Hercynine + 3 S-Adenosyl-L-homocysteine (R01169, EC 2.1.1.44). Catalysed by L-histidine Nalpha-methyltransferase: egtD (H9L12_11100).
* trans,trans-Farnesyl diphosphate <=> di-trans,poly-cis-Undecaprenyl diphosphate. trans,trans-Farnesyl diphosphate + 8 Isopentenyl diphosphate <=> di-trans,poly-cis-Undecaprenyl diphosphate + 8 Diphosphate (R06447, EC 2.5.1.31). Catalysed by undecaprenyl diphosphate synthase: uppS (H9L12_05135).
* Acyl-carrier protein + Malonyl-CoA <=> Malonyl-[acyl-carrier protein]. Malonyl-CoA + Acyl-carrier protein <=> CoA + Malonyl-[acyl-carrier protein] (R01626, EC 2.3.1.39). Catalysed by [acyl-carrier-protein] S-malonyltransferase: fabD (H9L12_07125).
* Acetyl-CoA <=> Malonyl-CoA. ATP + Acetyl-CoA + HCO3- <=> ADP + Orthophosphate + Malonyl-CoA (R00742, EC 6.4.1.2). Catalysed by acetyl-CoA carboxylase, biotin carboxylase subunit: accC (H9L12_07915); acetyl-CoA carboxylase carboxyl transferase subunit alpha: H9L12_02565; acetyl-CoA carboxylase biotin carboxyl carrier protein: accB (H9L12_07910).
* Propanoyl-CoA + Acetyl-CoA <=> 2-Methylacetoacetyl-CoA. Propanoyl-CoA + Acetyl-CoA <=> CoA + 2-Methylacetoacetyl-CoA (R00927, EC 2.3.1.16). Catalysed by acetyl-CoA acyltransferase: H9L12_03120, H9L12_08445.
* cis-beta-D-Glucosyl-2-hydroxycinnamate <=> cis-2-Hydroxycinnamate. cis-beta-D-Glucosyl-2-hydroxycinnamate + H2O <=> cis-2-Hydroxycinnamate + D-Glucose (R04998, EC 3.2.1.21). Catalysed by beta-glucosidase: H9L12_00265, H9L12_00305, H9L12_09405, H9L12_09775, H9L12_10290.
* Malonyl-CoA <=> Dodecanoyl-[acyl-carrier protein]. Malonyl-CoA + Acetyl-CoA <=> Dodecanoyl-[acyl-carrier protein] (R11671). Catalysed by 3-oxoacyl-[acyl-carrier protein] reductase: fabG (H9L12_07120); enoyl-[acyl-carrier protein] reductase I: fabI (H9L12_00635); [acyl-carrier-protein] S-malonyltransferase: fabD.
* Oxaloacetate <=> Phosphoenolpyruvate. ATP + Oxaloacetate <=> ADP + Phosphoenolpyruvate + CO2 (R00341, EC 4.1.1.49). Catalysed by phosphoenolpyruvate carboxykinase (ATP): H9L12_05580.
* Pyruvate <=> Phosphoenolpyruvate. ATP + Pyruvate <=> ADP + Phosphoenolpyruvate (R00200, EC 2.7.1.40). Catalysed by pyruvate kinase: pyk (H9L12_00115).
* Pyruvate <=> Acetyl-CoA. Pyruvate + CoA + NAD+ <=> Acetyl-CoA + CO2 + NADH + H+ (R00209, EC 1.2.1.104). Catalysed by pyruvate dehydrogenase E1 component subunit alpha: pdhA (H9L12_04725); pyruvate dehydrogenase E1 component subunit beta: H9L12_04730; dihydrolipoyl dehydrogenase: lpdA; pyruvate dehydrogenase E2 component (dihydrolipoyllysine-residue acetyltransferase): H9L12_08630.
* Pyruvate <=> Acetyl-CoA. 2 Reduced ferredoxin + Acetyl-CoA + CO2 + 2 H+ <=> 2 Oxidized ferredoxin + Pyruvate + CoA (R01196, EC 1.2.7.11). Catalysed by 2-oxoglutarate/2-oxoacid ferredoxin oxidoreductase subunit alpha: H9L12_02425; 2-oxoglutarate/2-oxoacid ferredoxin oxidoreductase subunit beta: H9L12_02430.
* Sinapyl alcohol <=> Syringyl lignin (R03919, EC 1.11.1.21). Catalysed by catalase-peroxidase: katG (H9L12_07565).
* L-Tyrosine <=> 3-(4-Hydroxyphenyl)pyruvate. L-Tyrosine + 2-Oxoglutarate <=> 3-(4-Hydroxyphenyl)pyruvate + L-Glutamate (R00734, EC 2.6.1.57). Catalysed by aromatic-amino-acid transaminase: H9L12_06970.
* Coniferyl alcohol <=> Guaiacyl lignin (R02596, EC 1.11.1.21). Catalysed by catalase-peroxidase: katG.
* 4-Coumaryl alcohol <=> p-Hydroxyphenyl lignin (R04007, EC 1.11.1.21). Catalysed by catalase-peroxidase: katG.
* all-trans-Neurosporene <=> beta-Zeacarotene (R04801, EC 5.5.1.19). Catalysed by lycopene beta-cyclase: crtY.
* Dimethylallyl diphosphate <=> tRNA containing 6-isopentenyladenosine. Dimethylallyl diphosphate + tRNA adenine <=> Diphosphate + tRNA containing 6-isopentenyladenosine (R01122, EC 2.5.1.75). Catalysed by tRNA dimethylallyltransferase: miaA (H9L12_04090).
* Dimethylallyl diphosphate <=> 1-Hydroxy-2-methyl-2-butenyl 4-diphosphate. Dimethylallyl diphosphate + 2 Oxidized ferredoxin + H2O <=> 1-Hydroxy-2-methyl-2-butenyl 4-diphosphate + 2 Reduced ferredoxin + 2 H+ (R08210, EC 1.17.7.4). Catalysed by 4-hydroxy-3-methylbut-2-en-1-yl diphosphate reductase: ispH.
* Isochorismate <=> Salicylate. Isochorismate <=> Salicylate + Pyruvate (R06602, EC 4.2.99.21). Catalysed by isochorismate pyruvate lyase: H9L12_06230.
* L-Valine <=> 3-Methyl-2-oxobutanoic acid. L-Valine + H2O + NAD+ <=> 3-Methyl-2-oxobutanoic acid + Ammonia + NADH + H+ (R01434, EC 1.4.1.9). Catalysed by leucine dehydrogenase: H9L12_04260.
* L-Isoleucine <=> (S)-3-Methyl-2-oxopentanoic acid. L-Isoleucine + NAD+ + H2O <=> (S)-3-Methyl-2-oxopentanoic acid + Ammonia + NADH + H+ (R02196, EC 1.4.1.9). Catalysed by leucine dehydrogenase: H9L12_04260.
* 2-Oxoglutarate <=> Succinyl-CoA. 2 Reduced ferredoxin + Succinyl-CoA + CO2 + 2 H+ <=> 2 Oxidized ferredoxin + 2-Oxoglutarate + CoA (R01197, EC 1.2.7.11, 1.2.7.3). Catalysed by 2-oxoglutarate/2-oxoacid ferredoxin oxidoreductase subunit alpha: H9L12_02425; 2-oxoglutarate/2-oxoacid ferredoxin oxidoreductase subunit beta: H9L12_02430.
* 2-Oxoglutarate <=> Succinyl-CoA. 2-Oxoglutarate + CoA + NAD+ <=> Succinyl-CoA + CO2 + NADH + H+ (R08549, EC 1.2.1.105). Catalysed by 2-oxoglutarate dehydrogenase E1 component: H9L12_08770; dihydrolipoyl dehydrogenase: lpdA; 2-oxoglutarate dehydrogenase E2 component (dihydrolipoamide succinyltransferase): H9L12_06960, odhB (H9L12_08765).
* L-Glutamate <=> 2-Oxoglutarate. 2 L-Glutamate + NADP+ <=> L-Glutamine + 2-Oxoglutarate + NADPH + H+ (R00114, EC 1.4.1.13). Catalysed by glutamate synthase (NADPH) large chain: gltB (H9L12_03435); glutamate synthase (NADPH) small chain: H9L12_03440.
* L-Glutamate <=> N-Acetyl-L-glutamate. Acetyl-CoA + L-Glutamate <=> CoA + N-Acetyl-L-glutamate (R00259, EC 2.3.1.1). Catalysed by glutamate N-acetyltransferase / amino-acid N-acetyltransferase: argJ (H9L12_12560).
* N-Acetyl-L-glutamate <=> N-Acetyl-L-glutamate 5-phosphate. ATP + N-Acetyl-L-glutamate <=> ADP + N-Acetyl-L-glutamate 5-phosphate (R02649, EC 2.7.2.8). Catalysed by acetylglutamate kinase: argB (H9L12_12555).
* Uroporphyrinogen I <=> Coproporphyrinogen I. Uroporphyrinogen I <=> Coproporphyrinogen I + 4 CO2 (R04972, EC 4.1.1.37). Catalysed by uroporphyrinogen decarboxylase: H9L12_11670.
* Heme <=> Heme O. Heme + H2O + trans,trans-Farnesyl diphosphate <=> Heme O + Diphosphate (R07411, EC 2.5.1.141). Catalysed by heme o synthase: H9L12_12670.
* Heme O <=> Heme A. Heme O + H2O + 2 Acceptor <=> Heme A + 2 Reduced acceptor (R07412, EC 1.17.99.9). Catalysed by heme a synthase: H9L12_03570.
* 3-Phospho-D-glycerate <=> 3-Phospho-D-glyceroyl phosphate. ATP + 3-Phospho-D-glycerate <=> ADP + 3-Phospho-D-glyceroyl phosphate (R01512, EC 2.7.2.3). Catalysed by phosphoglycerate kinase: H9L12_05955.
* 3-Phospho-D-glycerate <=> 3-Phosphonooxypyruvate. 3-Phospho-D-glycerate + NAD+ <=> 3-Phosphonooxypyruvate + NADH + H+ (R01513, EC 1.1.1.95). Catalysed by D-3-phosphoglycerate dehydrogenase / 2-oxoglutarate reductase: H9L12_00655.
* L-Serine <=> Pyruvate. L-Serine <=> Pyruvate + Ammonia (R00220, EC 4.3.1.19). Catalysed by threonine dehydratase: H9L12_04875, H9L12_08680.
* L-Serine <=> O-Phospho-L-serine. O-Phospho-L-serine + H2O <=> L-Serine + Orthophosphate (R00582, EC 3.1.3.3). Catalysed by phosphoserine phosphatase: serB (H9L12_04095).
* O-Phospho-L-serine <=> 3-Phosphonooxypyruvate. O-Phospho-L-serine + 2-Oxoglutarate <=> 3-Phosphonooxypyruvate + L-Glutamate (R04173, EC 2.6.1.52). Catalysed by phosphoserine aminotransferase: H9L12_00660.
* L-Homocysteine <=> L-Methionine. 5-Methyltetrahydrofolate + L-Homocysteine <=> Tetrahydrofolate + L-Methionine (R00946, EC 2.1.1.13). Catalysed by 5-methyltetrahydrofolate--homocysteine methyltransferase: metH (H9L12_08695), H9L12_08700.
* 2-Oxo-5-methylthiopentanoic acid <=> Homomethionine. 2-Oxo-5-methylthiopentanoic acid + L-Amino acid <=> Homomethionine + 2-Oxo acid (R08622, EC 2.6.1.-). Catalysed by branched-chain amino acid aminotransferase: H9L12_03625.
* 2-Phospho-D-glycerate <=> Phosphoenolpyruvate. 2-Phospho-D-glycerate <=> Phosphoenolpyruvate + H2O (R00658, EC 4.2.1.11). Catalysed by enolase 1/2/3: eno (H9L12_04715).
* 2-Phospho-D-glycerate <=> 3-Phospho-D-glycerate (R01518, EC 5.4.2.11). Catalysed by 2,3-bisphosphoglycerate-dependent phosphoglycerate mutase: gpmA (H9L12_12520).
* Ammonia <=> L-Glutamine. L-Glutamine + H2O <=> L-Glutamate + Ammonia (R00256, EC 6.3.5.5). Catalysed by carbamoyl-phosphate synthase large subunit: carB; carbamoyl-phosphate synthase small subunit: carA.
* L-Proline <=> (S)-1-Pyrroline-5-carboxylate. L-Proline + NAD+ <=> (S)-1-Pyrroline-5-carboxylate + NADH + H+ (R01248, EC 1.5.1.2). Catalysed by pyrroline-5-carboxylate reductase: H9L12_03620.
* L-Proline <=> (S)-1-Pyrroline-5-carboxylate. L-Proline + NADP+ <=> (S)-1-Pyrroline-5-carboxylate + NADPH + H+ (R01251, EC 1.5.1.2). Catalysed by pyrroline-5-carboxylate reductase: H9L12_03620.
* L-Proline <=> (S)-1-Pyrroline-5-carboxylate. L-Proline + Quinone <=> (S)-1-Pyrroline-5-carboxylate + Hydroquinone (R01253, EC 1.5.5.2). Catalysed by RHH-type transcriptional regulator, proline utilization regulon repressor / proline dehydrogenase / delta 1-pyrroline-5-carboxylate dehydrogenase: putA (H9L12_04540).
* Links 1-Acylglycerol and Glycerol. 1-Acylglycerol + H2O <=> Glycerol + Fatty acid (R01351, EC 3.1.1.23). Catalysed by acylglycerol lipase: H9L12_11300.
* Phosphatidylserine <=> Phosphatidylethanolamine. Phosphatidylserine <=> Phosphatidylethanolamine + CO2 (R02055, EC 4.1.1.65). Catalysed by phosphatidylserine decarboxylase: H9L12_05170.
* Phosphatidate <=> CDP-diacylglycerol. CTP + Phosphatidate <=> Diphosphate + CDP-diacylglycerol (R01799, EC 2.7.7.41). Catalysed by phosphatidate cytidylyltransferase: H9L12_05130.
* Phosphatidate <=> 1-Acyl-sn-glycerol 3-phosphate. Phosphatidate + CoA <=> 1-Acyl-sn-glycerol 3-phosphate + Acyl-CoA (R02241, EC 2.3.1.51). Catalysed by 1-acyl-sn-glycerol-3-phosphate acyltransferase: H9L12_11810.
* ADP <=> ATP. ATP + NDP <=> ADP + Nucleoside triphosphate (R00331, EC 2.7.4.6). Catalysed by nucleoside-diphosphate kinase: ndk (H9L12_05510).
* N-Acetyl-L-glutamate 5-semialdehyde <=> N-Acetyl-L-glutamate 5-phosphate. N-Acetyl-L-glutamate 5-semialdehyde + Orthophosphate + NADP+ <=> N-Acetyl-L-glutamate 5-phosphate + NADPH + H+ (R03443, EC 1.2.1.38). Catalysed by N-acetyl-gamma-glutamyl-phosphate reductase: argC (H9L12_12565).
* D-Ribulose 5-phosphate <=> D-Xylulose 5-phosphate (R01529, EC 5.1.3.1). Catalysed by ribulose-phosphate 3-epimerase: H9L12_11485.
* 2-Polyprenyl-6-methoxyphenol <=> 2-Polyprenyl-6-methoxy-1,4-benzoquinone. 2-Polyprenyl-6-methoxyphenol + Oxygen <=> 2-Polyprenyl-6-methoxy-1,4-benzoquinone + H2O (R08773, EC 1.14.13.-). Catalysed by 2-octaprenyl-6-methoxyphenol hydroxylase: H9L12_11560.
* 2-Polyprenyl-6-methoxy-1,4-benzoquinone <=> 2-Polyprenyl-3-methyl-6-methoxy-1,4-benzoquinone. 2-Polyprenyl-6-methoxy-1,4-benzoquinone + S-Adenosyl-L-methionine <=> 2-Polyprenyl-3-methyl-6-methoxy-1,4-benzoquinone + S-Adenosyl-L-homocysteine (R08774). Catalysed by demethylmenaquinone methyltransferase / 2-methoxy-6-polyprenyl-1,4-benzoquinol methylase: H9L12_06140.
* 2-Polyprenyl-3-methyl-6-methoxy-1,4-benzoquinone <=> 2-Polyprenyl-3-methyl-5-hydroxy-6-methoxy-1,4-benzoquinone. 2-Polyprenyl-3-methyl-6-methoxy-1,4-benzoquinone + Reduced acceptor + Oxygen <=> 2-Polyprenyl-3-methyl-5-hydroxy-6-methoxy-1,4-benzoquinone + Acceptor + H2O (R08775, EC 1.14.13.-). Catalysed by 3-demethoxyubiquinol 3-hydroxylase: H9L12_06605, H9L12_09605.
* D-Fructose 1,6-bisphosphate <=> Glycerone phosphate + D-Glyceraldehyde 3-phosphate (R01068, EC 4.1.2.13). Catalysed by fructose-bisphosphate aldolase, class I: H9L12_05945.
* D-Glyceraldehyde 3-phosphate <=> Glycerone phosphate (R01015, EC 5.3.1.1). Catalysed by triosephosphate isomerase (TIM): H9L12_05715.
* D-Glyceraldehyde 3-phosphate + D-Fructose 6-phosphate <=> D-Erythrose 4-phosphate + D-Xylulose 5-phosphate. D-Fructose 6-phosphate + D-Glyceraldehyde 3-phosphate <=> D-Erythrose 4-phosphate + D-Xylulose 5-phosphate (R01067, EC 2.2.1.1). Catalysed by transketolase: tkt (H9L12_05965).
* D-Glyceraldehyde 3-phosphate + Sedoheptulose 7-phosphate <=> D-Xylulose 5-phosphate + D-Ribose 5-phosphate. Sedoheptulose 7-phosphate + D-Glyceraldehyde 3-phosphate <=> D-Ribose 5-phosphate + D-Xylulose 5-phosphate (R01641, EC 2.2.1.1). Catalysed by transketolase: tkt.
* D-Ribose 5-phosphate <=> D-Ribulose 5-phosphate (R01056, EC 5.3.1.6). Catalysed by ribose 5-phosphate isomerase B: rpiB (H9L12_06200).
* D-Glyceraldehyde 3-phosphate + Sedoheptulose 7-phosphate <=> D-Erythrose 4-phosphate + D-Fructose 6-phosphate. Sedoheptulose 7-phosphate + D-Glyceraldehyde 3-phosphate <=> D-Erythrose 4-phosphate + D-Fructose 6-phosphate (R08575, EC 2.2.1.2). Catalysed by transaldolase: fsa (H9L12_06765).
* D-Fructose 6-phosphate <=> D-Fructose 1,6-bisphosphate. D-Fructose 1,6-bisphosphate + H2O <=> D-Fructose 6-phosphate + Orthophosphate (R00762, EC 3.1.3.11). Catalysed by fructose-1,6-bisphosphatase II / sedoheptulose-1,7-bisphosphatase: glpX (H9L12_00440).
* D-Fructose 6-phosphate <=> D-Fructose 1,6-bisphosphate. Diphosphate + D-Fructose 6-phosphate <=> Orthophosphate + D-Fructose 1,6-bisphosphate (R00764, EC 2.7.1.90). Catalysed by diphosphate-dependent phosphofructokinase: H9L12_07885.
* 2-Oxoadipate <=> Glutaryl-CoA. 2-Oxoadipate + CoA + NAD+ <=> Glutaryl-CoA + CO2 + NADH + H+ (R01933, EC 1.2.1.-). Catalysed by dihydrolipoyl dehydrogenase: lpdA; 2-oxoglutarate dehydrogenase E2 component (dihydrolipoamide succinyltransferase): H9L12_06960, odhB.
* Glutaryl-CoA <=> Crotonoyl-CoA. Glutaryl-CoA + Electron-transferring flavoprotein <=> Crotonoyl-CoA + Reduced electron-transferring flavoprotein + CO2 (R02488, EC 1.3.8.6). Catalysed by glutaryl-CoA dehydrogenase: H9L12_05065.
* Indole <=> L-Tryptophan. L-Serine + Indole <=> L-Tryptophan + H2O (R00674, EC 4.2.1.20). Catalysed by tryptophan synthase alpha chain: trpA; tryptophan synthase beta chain: trpB.
* Agmatine <=> N-Carbamoylputrescine. Agmatine + H2O <=> N-Carbamoylputrescine + Ammonia (R01416, EC 3.5.3.12). Catalysed by agmatine deiminase: H9L12_06245.
* Propanoyl-CoA <=> (S)-Methylmalonyl-CoA. ATP + Propanoyl-CoA + HCO3- <=> ADP + Orthophosphate + (S)-Methylmalonyl-CoA (R01859, EC 6.4.1.3). Catalysed by propionyl-CoA carboxylase beta subunit: H9L12_00130.
* Isocitrate <=> Oxalosuccinate. Isocitrate + NADP+ <=> Oxalosuccinate + NADPH + H+ (R01899, EC 1.1.1.42). Catalysed by isocitrate dehydrogenase: H9L12_05175.
* Oxalosuccinate <=> 2-Oxoglutarate. Oxalosuccinate <=> 2-Oxoglutarate + CO2 (R00268, EC 1.1.1.42). Catalysed by isocitrate dehydrogenase: H9L12_05175.
* (S)-Malate <=> Fumarate. (S)-Malate <=> Fumarate + H2O (R01082, EC 4.2.1.2). Catalysed by fumarate hydratase, class II: fumC (H9L12_12895).
* alpha-D-Glucose 6-phosphate <=> beta-D-Glucose 6-phosphate (R02739, EC 5.3.1.9). Catalysed by glucose-6-phosphate isomerase: pgi (H9L12_06815).
* beta-D-Glucose 6-phosphate <=> D-Glucono-1,5-lactone 6-phosphate. beta-D-Glucose 6-phosphate + NADP+ <=> D-Glucono-1,5-lactone 6-phosphate + NADPH + H+ (R02736, EC 1.1.1.363, 1.1.1.49). Catalysed by glucose-6-phosphate 1-dehydrogenase: zwf (H9L12_01600).
* D-Glucono-1,5-lactone 6-phosphate <=> 6-Phospho-D-gluconate. D-Glucono-1,5-lactone 6-phosphate + H2O <=> 6-Phospho-D-gluconate (R02035, EC 3.1.1.31). Catalysed by 6-phosphogluconolactonase: pgl (H9L12_01605).
* beta-D-Glucose 6-phosphate <=> D-Glucono-1,5-lactone 6-phosphate. beta-D-Glucose 6-phosphate + NAD+ <=> D-Glucono-1,5-lactone 6-phosphate + NADH + H+ (R10907, EC 1.1.1.363). Catalysed by glucose-6-phosphate 1-dehydrogenase: zwf.
* alpha-D-Glucose 6-phosphate <=> beta-D-Fructose 6-phosphate (R02740, EC 5.3.1.9). Catalysed by glucose-6-phosphate isomerase: pgi.
* alpha-D-Glucose 6-phosphate <=> D-Fructose 6-phosphate (R13199, EC 5.3.1.9). Catalysed by glucose-6-phosphate isomerase: pgi.
* D-Glucose 6-phosphate <=> D-Glucose. ATP + D-Glucose <=> ADP + D-Glucose 6-phosphate (R00299, EC 2.7.1.2). Catalysed by glucokinase: H9L12_02305.
* D-Glucose 6-phosphate <=> D-Fructose 6-phosphate (R00771, EC 5.3.1.9). Catalysed by glucose-6-phosphate isomerase: pgi.
* 1D-myo-Inositol 3-phosphate <=> myo-Inositol. 1D-myo-Inositol 3-phosphate + H2O <=> myo-Inositol + Orthophosphate (R01187, EC 3.1.3.25). Catalysed by myo-inositol-1(or 4)-monophosphatase: H9L12_05910.
* L-Homoserine <=> O-Succinyl-L-homoserine. Succinyl-CoA + L-Homoserine <=> CoA + O-Succinyl-L-homoserine (R01777, EC 2.3.1.46). Catalysed by homoserine O-acetyltransferase/O-succinyltransferase: H9L12_02350.
* Succinate <=> Succinyl-CoA. ATP + Succinate + CoA <=> ADP + Orthophosphate + Succinyl-CoA (R00405, EC 6.2.1.5). Catalysed by succinyl-CoA synthetase alpha subunit: sucD (H9L12_08775).
* Succinate <=> Fumarate. Quinone + Succinate <=> Hydroquinone + Fumarate (R02164, EC 1.3.5.1). Catalysed by succinate dehydrogenase flavoprotein subunit: H9L12_09685; succinate dehydrogenase iron-sulfur subunit: H9L12_08800; succinate dehydrogenase cytochrome b subunit: sdhC (H9L12_09695); succinate dehydrogenase membrane anchor subunit: sdhD (H9L12_09690).
* L-Threonine <=> Glycine. L-Threonine <=> Glycine + Acetaldehyde (R00751, EC 4.1.2.48). Catalysed by threonine aldolase: H9L12_10370.
* L-Threonine <=> 2-Oxobutanoate. L-Threonine <=> 2-Oxobutanoate + Ammonia (R00996, EC 4.3.1.19). Catalysed by threonine dehydratase: H9L12_04875, H9L12_08680.
* Links Echinenone and 3'-Hydroxyechinenone. Echinenone + 2 Reduced ferredoxin + H+ + Oxygen <=> 3'-Hydroxyechinenone + 2 Oxidized ferredoxin + H2O (R07561, EC 1.14.15.24). Catalysed by beta-carotene 3-hydroxylase: H9L12_01835.
* Links 3'-Hydroxyechinenone and Adonixanthin. 3'-Hydroxyechinenone + 2 Reduced ferredoxin + H+ + Oxygen <=> Adonixanthin + 2 Oxidized ferredoxin + H2O (R07569, EC 1.14.15.24). Catalysed by beta-carotene 3-hydroxylase: H9L12_01835.
* Echinenone <=> 3-Hydroxyechinenone. Echinenone + 2 Reduced ferredoxin + H+ + Oxygen <=> 3-Hydroxyechinenone + 2 Oxidized ferredoxin + H2O (R07562, EC 1.14.15.24). Catalysed by beta-carotene 3-hydroxylase: H9L12_01835.
* 3-Hydroxyechinenone <=> Adonixanthin. 3-Hydroxyechinenone + 2 Reduced ferredoxin + H+ + Oxygen <=> Adonixanthin + 2 Oxidized ferredoxin + H2O (R07570, EC 1.14.15.24). Catalysed by beta-carotene 3-hydroxylase: H9L12_01835.
* Penicillin <=> Penicilloic acid. Penicillin + H2O <=> Penicilloic acid (R06363, EC 3.5.2.6). Catalysed by beta-lactamase class A: H9L12_06620, H9L12_11525.
* Aminofructose 6-phosphate <=> Iminoerythrose 4-phosphate. Aminofructose 6-phosphate + D-Ribose 5-phosphate <=> Iminoerythrose 4-phosphate + Sedoheptulose 7-phosphate (R06590, EC 2.2.1.1). Catalysed by transketolase: tkt.
* AMP <=> ADP. ATP + AMP <=> 2 ADP (R00127, EC 2.7.4.3). Catalysed by adenylate kinase: H9L12_08465.
* IMP <=> 1-(5'-Phosphoribosyl)-5-formamido-4-imidazolecarboxamide. IMP + H2O <=> 1-(5'-Phosphoribosyl)-5-formamido-4-imidazolecarboxamide (R01127, EC 3.5.4.10). Catalysed by phosphoribosylaminoimidazolecarboxamide formyltransferase / IMP cyclohydrolase: purH (H9L12_11465).
* IMP <=> Xanthosine 5'-phosphate. IMP + NAD+ + H2O <=> Xanthosine 5'-phosphate + NADH + H+ (R01130, EC 1.1.1.205). Catalysed by IMP dehydrogenase: guaB (H9L12_05560).
* Xanthosine 5'-phosphate <=> Xanthosine. Xanthosine 5'-phosphate + H2O <=> Xanthosine + Orthophosphate (R02719, EC 3.1.3.5). Catalysed by 5'-nucleotidase: H9L12_03505; 5'/3'-nucleotidase: surE (H9L12_03975).
* L-Asparagine <=> L-Aspartate. L-Asparagine + H2O <=> L-Aspartate + Ammonia (R00485, EC 3.5.1.1). Catalysed by L-asparaginase / beta-aspartyl-peptidase: H9L12_12130.
* Sulfate <=> Adenylyl sulfate. ATP + Sulfate <=> Diphosphate + Adenylyl sulfate (R00529, EC 2.7.7.4). Catalysed by bifunctional enzyme CysN/CysC: cysN (H9L12_04335); sulfate adenylyltransferase subunit 2: cysD (H9L12_04340).
* L-Asparagine <=> L-Aspartate. ATP + L-Aspartate + L-Glutamine + H2O <=> AMP + Diphosphate + L-Asparagine + L-Glutamate (R00578, EC 6.3.5.4). Catalysed by asparagine synthase (glutamine-hydrolysing): H9L12_03900.
* Ethanol <=> Acetaldehyde. Ethanol + NADP+ <=> Acetaldehyde + NADPH + H+ (R00746, EC 1.1.1.2). Catalysed by alcohol dehydrogenase (NADP+): H9L12_01655.
* Ethanol <=> Acetaldehyde. Ethanol + NAD+ <=> Acetaldehyde + NADH + H+ (R00754, EC 1.1.1.1). Catalysed by S-(hydroxymethyl)glutathione dehydrogenase / alcohol dehydrogenase: H9L12_00195.
* 5-Phosphoribosylamine <=> 5-Phospho-alpha-D-ribose 1-diphosphate. 5-Phosphoribosylamine + Diphosphate + L-Glutamate <=> L-Glutamine + 5-Phospho-alpha-D-ribose 1-diphosphate + H2O (R01072, EC 2.4.2.14). Catalysed by amidophosphoribosyltransferase: H9L12_02465.
* L-Leucine <=> 4-Methyl-2-oxopentanoate. L-Leucine + H2O + NAD+ <=> 4-Methyl-2-oxopentanoate + Ammonia + NADH + H+ (R01088, EC 1.4.1.9). Catalysed by leucine dehydrogenase: H9L12_04260.
* L-Leucine <=> 4-Methyl-2-oxopentanoate. L-Leucine + 2-Oxoglutarate <=> 4-Methyl-2-oxopentanoate + L-Glutamate (R01090, EC 2.6.1.42). Catalysed by branched-chain amino acid aminotransferase: H9L12_03625.
* Butanoyl-CoA <=> Crotonoyl-CoA. Butanoyl-CoA + FAD <=> FADH2 + Crotonoyl-CoA (R01175, EC 1.3.8.7). Catalysed by acyl-CoA dehydrogenase: H9L12_00175, H9L12_03665.
* alpha-D-Glucose <=> beta-D-Glucose (R01602, EC 5.1.3.3). Catalysed by aldose 1-epimerase: H9L12_00405.
* beta-D-Glucose <=> beta-D-Glucose 6-phosphate. ATP + beta-D-Glucose <=> ADP + beta-D-Glucose 6-phosphate (R01600, EC 2.7.1.2). Catalysed by glucokinase: H9L12_02305.
* Apo-[acyl-carrier protein] <=> Acyl-carrier protein. CoA + Apo-[acyl-carrier protein] <=> Adenosine 3',5'-bisphosphate + Acyl-carrier protein (R01625, EC 2.7.8.7). Catalysed by holo-[acyl-carrier protein] synthase: H9L12_12625.
* alpha-D-Glucose <=> alpha-D-Glucose 6-phosphate. ATP + alpha-D-Glucose <=> ADP + alpha-D-Glucose 6-phosphate (R01786, EC 2.7.1.2). Catalysed by glucokinase: H9L12_02305.
* N-Acetylornithine <=> N-Acetyl-L-glutamate 5-semialdehyde. N-Acetylornithine + 2-Oxoglutarate <=> N-Acetyl-L-glutamate 5-semialdehyde + L-Glutamate (R02283, EC 2.6.1.11). Catalysed by acetylornithine/N-succinyldiaminopimelate aminotransferase: H9L12_06575.
* Prunasin <=> Mandelonitrile. Prunasin + H2O <=> Mandelonitrile + D-Glucose (R02558, EC 3.2.1.21). Catalysed by beta-glucosidase: H9L12_00265, H9L12_00305, H9L12_09405, H9L12_09775, H9L12_10290.
* Prunasin <=> Amygdalin. Prunasin + D-Glucose <=> Amygdalin + H2O (R02985, EC 3.2.1.21). Catalysed by beta-glucosidase: H9L12_00265, H9L12_00305, H9L12_09405, H9L12_09775, H9L12_10290.
* (S)-3-Hydroxybutanoyl-CoA <=> Crotonoyl-CoA. (S)-3-Hydroxybutanoyl-CoA <=> Crotonoyl-CoA + H2O (R03026, EC 4.2.1.17). Catalysed by enoyl-CoA hydratase: H9L12_02185.
* (S)-2-Methylbutanoyl-CoA <=> 2-Methylbut-2-enoyl-CoA. (S)-2-Methylbutanoyl-CoA + Acceptor <=> 2-Methylbut-2-enoyl-CoA + Reduced acceptor (R03172, EC 1.3.8.7). Catalysed by acyl-CoA dehydrogenase: H9L12_00175, H9L12_03665.
* Links (S)-2-Methylbutanoyl-CoA and CoA. (S)-2-Methylbutanoyl-CoA + Enzyme N6-(dihydrolipoyl)lysine <=> CoA + [Dihydrolipoyllysine-residue (2-methylpropanoyl)transferase] S-(2-methylbutanoyl)dihydrolipoyllysine (R03174, EC 2.3.1.168). Catalysed by 2-oxoisovalerate dehydrogenase E2 component (dihydrolipoyl transacylase): H9L12_01730.
* 5'-Phosphoribosylglycinamide <=> 5'-Phosphoribosyl-N-formylglycinamide. 10-Formyltetrahydrofolate + 5'-Phosphoribosylglycinamide <=> Tetrahydrofolate + 5'-Phosphoribosyl-N-formylglycinamide (R04325, EC 2.1.2.2). Catalysed by phosphoribosylglycinamide formyltransferase 1: purN (H9L12_05495).
* 5'-Phosphoribosyl-N-formylglycinamide <=> 2-(Formamido)-N1-(5'-phosphoribosyl)acetamidine. ATP + 5'-Phosphoribosyl-N-formylglycinamide + L-Glutamine + H2O <=> ADP + Orthophosphate + 2-(Formamido)-N1-(5'-phosphoribosyl)acetamidine + L-Glutamate (R04463, EC 6.3.5.3). Catalysed by phosphoribosylformylglycinamidine synthase subunit PurS: purS (H9L12_08290).
* 2-(Formamido)-N1-(5'-phosphoribosyl)acetamidine <=> Aminoimidazole ribotide. ATP + 2-(Formamido)-N1-(5'-phosphoribosyl)acetamidine <=> ADP + Orthophosphate + Aminoimidazole ribotide (R04208, EC 6.3.3.1). Catalysed by phosphoribosylformylglycinamidine cyclo-ligase: H9L12_05490.
* Aminoimidazole ribotide <=> 5-Carboxyamino-1-(5-phospho-D-ribosyl)imidazole. ATP + Aminoimidazole ribotide + HCO3- <=> ADP + Orthophosphate + 5-Carboxyamino-1-(5-phospho-D-ribosyl)imidazole (R07404, EC 6.3.4.18). Catalysed by 5-(carboxyamino)imidazole ribonucleotide synthase: H9L12_12505.
* 5-Carboxyamino-1-(5-phospho-D-ribosyl)imidazole <=> 1-(5-Phospho-D-ribosyl)-5-amino-4-imidazolecarboxylate (R07405, EC 5.4.99.18). Catalysed by 5-(carboxyamino)imidazole ribonucleotide mutase: purE (H9L12_12510).
* 1-(5-Phospho-D-ribosyl)-5-amino-4-imidazolecarboxylate <=> 1-(5'-Phosphoribosyl)-5-amino-4-(N-succinocarboxamide)-imidazole. ATP + 1-(5-Phospho-D-ribosyl)-5-amino-4-imidazolecarboxylate + L-Aspartate <=> ADP + Orthophosphate + 1-(5'-Phosphoribosyl)-5-amino-4-(N-succinocarboxamide)-imidazole (R04591, EC 6.3.2.6). Catalysed by phosphoribosylaminoimidazole-succinocarboxamide synthase: H9L12_02935.
* 1-(5'-Phosphoribosyl)-5-amino-4-(N-succinocarboxamide)-imidazole <=> 1-(5'-Phosphoribosyl)-5-amino-4-imidazolecarboxamide. 1-(5'-Phosphoribosyl)-5-amino-4-(N-succinocarboxamide)-imidazole <=> Fumarate + 1-(5'-Phosphoribosyl)-5-amino-4-imidazolecarboxamide (R04559, EC 4.3.2.2). Catalysed by adenylosuccinate lyase: H9L12_07090.
* 1-(5'-Phosphoribosyl)-5-amino-4-imidazolecarboxamide <=> 1-(5'-Phosphoribosyl)-5-formamido-4-imidazolecarboxamide. 10-Formyltetrahydrofolate + 1-(5'-Phosphoribosyl)-5-amino-4-imidazolecarboxamide <=> Tetrahydrofolate + 1-(5'-Phosphoribosyl)-5-formamido-4-imidazolecarboxamide (R04560, EC 2.1.2.3). Catalysed by phosphoribosylaminoimidazolecarboxamide formyltransferase / IMP cyclohydrolase: purH.
* 5'-Phosphoribosylglycinamide <=> 5'-Phosphoribosyl-N-formylglycinamide. Formate + ATP + 5'-Phosphoribosylglycinamide <=> ADP + Orthophosphate + 5'-Phosphoribosyl-N-formylglycinamide (R06974, EC 6.3.1.21). Catalysed by phosphoribosylglycinamide formyltransferase 2: purT (H9L12_12570).
* (2S,3S)-3-Hydroxy-2-methylbutanoyl-CoA <=> 2-Methylbut-2-enoyl-CoA. (2S,3S)-3-Hydroxy-2-methylbutanoyl-CoA <=> 2-Methylbut-2-enoyl-CoA + H2O (R04204, EC 4.2.1.17). Catalysed by enoyl-CoA hydratase: H9L12_02185.
* 2-Octaprenyl-6-methoxy-1,4-benzoquinone <=> 2-Octaprenyl-3-methyl-6-methoxy-1,4-benzoquinone. 2-Octaprenyl-6-methoxy-1,4-benzoquinone + S-Adenosyl-L-methionine <=> 2-Octaprenyl-3-methyl-6-methoxy-1,4-benzoquinone + S-Adenosyl-L-homocysteine (R04990). Catalysed by demethylmenaquinone methyltransferase / 2-methoxy-6-polyprenyl-1,4-benzoquinol methylase: H9L12_06140.
* 2-Octaprenyl-3-methyl-5-hydroxy-6-methoxy-1,4-benzoquinone <=> Ubiquinone-8. 2-Octaprenyl-3-methyl-5-hydroxy-6-methoxy-1,4-benzoquinone + S-Adenosyl-L-methionine <=> Ubiquinone-8 + S-Adenosyl-L-homocysteine (R05614, EC 2.1.1.64). Catalysed by 2-polyprenyl-6-hydroxyphenyl methylase / 3-demethylubiquinone-9 3-methyltransferase: ubiG.
* Lathosterol <=> 7-Dehydrocholesterol. Lathosterol + 2 Ferrocytochrome b5 + Oxygen + 2 H+ <=> 7-Dehydrocholesterol + 2 Ferricytochrome b5 + 2 H2O (R07215, EC 1.14.19.20). Catalysed by Delta7-sterol 5-desaturase: H9L12_01855.
* UDP-glucose <=> D-Glucose 1-phosphate. UTP + D-Glucose 1-phosphate <=> Diphosphate + UDP-glucose (R00289, EC 2.7.7.9). Catalysed by UTP--glucose-1-phosphate uridylyltransferase: H9L12_11065.
* UDP-glucose <=> Amylose. UDP-glucose + Amylose <=> UDP + Amylose (R00292, EC 2.4.1.11). Catalysed by glycogen synthase: H9L12_03235.
* D-Fructose <=> D-Fructose 6-phosphate. ATP + D-Fructose <=> ADP + D-Fructose 6-phosphate (R00760, EC 2.7.1.4). Catalysed by fructokinase: H9L12_04790.
* Sucrose <=> D-Fructose. Sucrose + H2O <=> D-Fructose + D-Glucose (R00801, EC 3.2.1.20). Catalysed by alpha-glucosidase: H9L12_01585, H9L12_01590, H9L12_01965.
* (S)-3-Methyl-2-oxopentanoic acid + Enzyme N6-(lipoyl)lysine <=> [Dihydrolipoyllysine-residue (2-methylpropanoyl)transferase] S-(2-methylbutanoyl)dihydrolipoyllysine + CO2 (R04225, EC 1.2.4.4). Catalysed by 2-oxoisovalerate dehydrogenase E1 component subunit alpha: H9L12_01740; 2-oxoisovalerate dehydrogenase E1 component subunit beta: H9L12_01735; 2-oxoisovalerate dehydrogenase E1 component: H9L12_06965.
* Prephytoene diphosphate <=> all-trans-Phytoene + Diphosphate (R07270, EC 2.5.1.32). Catalysed by 15-cis-phytoene synthase: H9L12_01840.
* Episterol + 2 Ferrocytochrome b5 + Oxygen + 2 H+ <=> 5,7,24(28)-Ergostatrienol + 2 Ferricytochrome b5 + 2 H2O (R07505). Catalysed by Delta7-sterol 5-desaturase: H9L12_01855.
* Enzyme N6-(dihydrolipoyl)lysine + NAD+ <=> Enzyme N6-(lipoyl)lysine + NADH + H+ (R07618, EC 1.8.1.4). Catalysed by dihydrolipoyl dehydrogenase: lpdA.

Other genes on the map:
* plsX (H9L12_13005): phosphate acyltransferase PlsX [K03621; EC 2.3.1.274]
* aguB (H9L12_06250): N-carbamoylputrescine amidase [K12251; EC 3.5.1.53]

This pathway is Biosynthesis of secondary metabolites - Sphingomonas rhizophila.
KEGG pathway srhi01110

Modules complete in this genome:
* Cysteine biosynthesis, serine => cysteine (M00021)
* Shikimate pathway, phosphoenolpyruvate + erythrose-4P => chorismate (M00022)
* Tryptophan biosynthesis, chorismate => tryptophan (M00023)
* Lycopene biosynthesis, geranylgeranyl-PP => lycopene (M00097)
* Zeaxanthin biosynthesis, lycopene => beta-carotene => zeaxanthin (M01045)
